De Novo Triacylglycerol Biosynthesis TG(8:0/i-20:0/i-21:0) (SMP0103046, PW104086)

Organism: Mus musculus
Category: Metabolic

Steps
1. NADH + Dihydroxyacetone phosphate + Hydrogen Ion => NAD + Glycerol 3-phosphate; catalyst: Glycerol-3-phosphate dehydrogenase [NAD(+)], cytoplasmic (Gpd1)
2. Octanoyl-CoA + Glycerol 3-phosphate => Coenzyme A + LPA(8:0/0:0); catalyst: Glycerol-3-phosphate acyltransferase 1, mitochondrial (Gpam)
3. Transport: LPA(8:0/0:0) [Mitochondrial Outer Membrane] => LPA(8:0/0:0) [Endoplasmic Reticulum Membrane]
4. LPA(8:0/0:0) + Isoeicosanoyl-CoA => Coenzyme A + PA(8:0/i-20:0); catalyst: 1-acyl-sn-glycerol-3-phosphate acyltransferase beta (Agpat2)
5. PA(8:0/i-20:0) + Water => DG(8:0/i-20:0/0:0) + Phosphate; catalyst: Phosphatidate phosphatase LPIN1 (Lpin1)
6. DG(8:0/i-20:0/0:0) + Isoheneicosanoyl-CoA => Coenzyme A + TG(8:0/i-20:0/i-21:0); catalyst: Diacylglycerol O-acyltransferase 1 (Dgat1)

Linked pathways
Glycolysis via Dihydroxyacetone phosphate

Proteins
Diacylglycerol O-acyltransferase 1 (Dgat1, Q9Z2A7); Glycerol-3-phosphate acyltransferase 1, mitochondrial (Gpam, Q61586); Phosphatidate phosphatase LPIN1 (Lpin1, Q91ZP3); 1-acyl-sn-glycerol-3-phosphate acyltransferase beta (Agpat2, Q8K3K7); Glycerol-3-phosphate dehydrogenase [NAD(+)], cytoplasmic (Gpd1, P13707)

Metabolites
Coenzyme A; DG(8:0/i-20:0/0:0); Dihydroxyacetone phosphate; Glycerol 3-phosphate; Hydrogen Ion; Isoeicosanoyl-CoA; Isoheneicosanoyl-CoA; LPA(8:0/0:0); NAD; NADH; Octanoyl-CoA; PA(8:0/i-20:0); Phosphate; TG(8:0/i-20:0/i-21:0); Water

Description
A triglyceride (TG, triacylglycerol, TAG, or triacylglyceride) is an ester derived from glycerol and three fatty acids. Triglycerides are the main constituents of body fat in humans and other animals, as well as vegetable fat. They are also present in the blood to enable the bidirectional transference of adipose fat and blood glucose from the liver, and are a major component of human skin oils (Wikipedia). De novo biosynthesis of triglycerides is also known as the phosphatidic acid pathway, and it is mainly associated with the liver and adipose tissue. All membrane-localized enzymes are coloured dark green in the image. First, dihydroxyacetone phosphate (or glycerone phosphate) from glycolysis is used by the cytosolic enzyme glycerol-3-phosphate dehydrogenase [NAD(+)] to synthesize sn-glycerol 3-phosphate. Second, the mitochondrial outer membrane enzyme glycerol-3-phosphate acyltransferase esterifies an acyl-group to the sn-1 position of sn-glycerol 3-phosphate to form 1-acyl-sn-glycerol 3-phosphate (lysophosphatidic acid or LPA). The next three steps are localized to the endoplasmic reticulum membrane. The enzyme 1-acyl-sn-glycerol-3-phosphate acyltransferase converts LPA into phosphatidic acid (1,2-diacyl-sn-glycerol 3-phosphate) by esterifying an acyl-group to the sn-2 position of the glycerol backbone. Next, magnesium-dependent phosphatidate phosphatase catalyzes the conversion of phosphatidic acid into diacylglycerol. Last, the enzyme diacylglycerol O-acyltransferase synthesizes triacylglycerol from diacylglycerol and a fatty acyl-CoA.